Cardiolipin Biosynthesis CL(a-13:0/a-15:0/i-24:0/a-13:0) (SMP0044272, PW045176)

Organism: Homo sapiens
Category: Disease

Description:
Cardiolipin (CL) is an important component of the inner mitochondrial membrane where it constitutes about 20% of the total lipid composition. It is essential for the optimal function of numerous enzymes that are involved in mitochondrial energy metabolism. (Wikipedia) Cardiolipin biosynthesis occurs mainly in the mitochondria, but there also exists an alternative synthesis route for CDP-diacylglycerol that takes place in the endoplasmic reticulum. This second route may supplement this pathway. All membrane-localized enzymes are coloured dark green in the image. First, dihydroxyacetone phosphate (or glycerone phosphate) from glycolysis is used by the cytosolic enzyme glycerol-3-phosphate dehydrogenase [NAD(+)] to synthesize sn-glycerol 3-phosphate. Second, the mitochondrial outer membrane enzyme glycerol-3-phosphate acyltransferase esterifies an acyl-group to the sn-1 position of sn-glycerol 3-phosphate to form 1-acyl-sn-glycerol 3-phosphate (lysophosphatidic acid or LPA). Third, the enzyme 1-acyl-sn-glycerol-3-phosphate acyltransferase converts LPA into phosphatidic acid (PA or 1,2-diacyl-sn-glycerol 3-phosphate) by esterifying an acyl-group to the sn-2 position of the glycerol backbone. PA is then transferred to the inner mitochondrial membrane to continue cardiolipin synthesis. Fourth, magnesium-dependent phosphatidate cytidylyltransferase catalyzes the conversion of PA into CDP-diacylglycerol. Fifth, CDP-diacylglycerol--glycerol-3-phosphate 3-phosphatidyltransferase synthesizes phosphatidylglycerophosphate (PGP). Sixth, phosphatidylglycerophosphatase and protein-tyrosine phosphatase dephosphorylates PGP to form phosphatidylglycerol (PG). Last, cardiolipin synthase catalyzes the synthesis of cardiolipin by transferring a phosphatidyl group from a second CDP-diacylglycerol to PG. It requires a divalent metal cation cofactor. Newly synthesized cardiolipins undergo remodeling, a process carried out by the enzyme tafazzin. A mutated tafazzin gene disrupts this post-synthetic remodeling and causes Barth syndrome (BTHS), an X-linked human disease (PMID: 16973164). BTHS patients seem to lack acyl specificity and consequently, many potential cardiolipin species can exist (PMID: 16226238).

Proteins:
Phosphatidate cytidylyltransferase 2 (CDS2, O95674); Cardiolipin synthase (CRLS1, Q9UJA2); CDP-diacylglycerol--glycerol-3-phosphate 3-phosphatidyltransferase, mitochondrial (PGS1, Q32NB8); Glycerol-3-phosphate acyltransferase 1, mitochondrial (GPAM, Q9HCL2); Glycerol-3-phosphate dehydrogenase [NAD(+)], cytoplasmic (GPD1, P21695); Phosphatidylglycerophosphatase and protein-tyrosine phosphatase 1 (PTPMT1, Q8WUK0); 1-acyl-sn-glycerol-3-phosphate acyltransferase epsilon (AGPAT5, Q9NUQ2)

Metabolites:
Anteisopentadecanoyl-CoA; Anteisotridecanoyl-CoA; CDP-DG(a-13:0/a-15:0); CDP-DG(i-24:0/a-13:0); CL(a-13:0/a-15:0/i-24:0/a-13:0); Coenzyme A; Cytidine monophosphate; Cytidine triphosphate; Dihydroxyacetone phosphate; Glycerol 3-phosphate; Hydrogen Ion; LPA(a-13:0/0:0); NAD; NADH; PA(a-13:0/a-15:0); PG(a-13:0/a-15:0); PGP(a-13:0/a-15:0); Phosphate; Pyrophosphate; Water

Steps:
1. NADH + Dihydroxyacetone phosphate + Hydrogen Ion => NAD + Glycerol 3-phosphate; catalyst: Glycerol-3-phosphate dehydrogenase [NAD(+)], cytoplasmic (GPD1)
2. Anteisotridecanoyl-CoA + Glycerol 3-phosphate => Coenzyme A + LPA(a-13:0/0:0); catalyst: Glycerol-3-phosphate acyltransferase 1, mitochondrial (GPAM)
3. Anteisopentadecanoyl-CoA + LPA(a-13:0/0:0) => Coenzyme A + PA(a-13:0/a-15:0); catalyst: 1-acyl-sn-glycerol-3-phosphate acyltransferase epsilon (AGPAT5)
4. Cytidine triphosphate + PA(a-13:0/a-15:0) => CDP-DG(a-13:0/a-15:0) + Pyrophosphate; catalyst: Phosphatidate cytidylyltransferase 2 (CDS2); EC 2.7.7.41
5. CDP-DG(a-13:0/a-15:0) + Glycerol 3-phosphate => Cytidine monophosphate + PGP(a-13:0/a-15:0); catalyst: CDP-diacylglycerol--glycerol-3-phosphate 3-phosphatidyltransferase, mitochondrial (PGS1); EC 2.7.8.5
6. Water + PGP(a-13:0/a-15:0) => PG(a-13:0/a-15:0) + Phosphate; catalyst: Phosphatidylglycerophosphatase and protein-tyrosine phosphatase 1 (PTPMT1)
7. PG(a-13:0/a-15:0) + CDP-DG(i-24:0/a-13:0) => Cytidine monophosphate + CL(a-13:0/a-15:0/i-24:0/a-13:0); catalyst: Cardiolipin synthase (CRLS1)

Linked pathways:
Glycolysis via Dihydroxyacetone phosphate

References:
PMID 16678169, PMID 21173190, PMID 22409430, PMID 18238778, PMID 16460752, PMID 24549054, PMID 7772607, PMID 14702039, PMID 17974005